One subsystem of lane121s003952_megahit (franciscozorrilla/soil_auxo), a genome-scale metabolic model of an organism or community that the file does not name: 6 reactions and 17 genes.
The model file names no subsystems; reactions are grouped by the subsystem or pathway that their identifiers have in BiGG, VMH, KEGG or MetaCyc, so a group may be only a fragment of its pathway.

1. FMN reductase  NADPH dependent
   FMN C17H19N4O9P + H+ + NADPH => Flavin mononucleotide reduced C17H21N4O9P + NADP+  (cytosol)
   Genes: k141_157_flag_0_multi_231_9842_len_351463_291

2. Heme O synthase, EC 2.5.1.-
   Farnesyl diphosphate + H2O + Protoheme => Heme O C49H56FeN4O5 + Diphosphate  (cytosol)
   Genes: k141_181_flag_1_multi_236_9896_len_272653_236

3. Menaquinol oxidase  71 protons
   2 H+ [cytosol] + Menaquinol 7 [cytosol] + 0.5 O2 [cytosol] => H2O [cytosol] + 2 H+ [extracellular space] + Menaquinone 7 [cytosol]
   Genes: (k141_123_flag_0_multi_227_2416_len_454359_309 and k141_123_flag_0_multi_227_2416_len_454359_310) or (k141_166_flag_0_multi_246_9501_len_122672_116 and k141_166_flag_0_multi_246_9501_len_122672_117)

4. NADH dehydrogenase  Menaquinone 7  no proton
   H+ + Menaquinone 7 + NADH => Menaquinol 7 + NAD+  (cytosol)
   Genes: k141_130_flag_1_multi_223_8801_len_29911_2 or k141_87_flag_1_multi_235_9603_len_142086_130 or k141_87_flag_1_multi_235_9603_len_142086_9

5. Menauinol oxidase  72 protons
   4 H+ [cytosol] + Menaquinol 7 [cytosol] + 0.5 O2 [cytosol] => H2O [cytosol] + 4 H+ [extracellular space] + Menaquinone 7 [cytosol]
   Genes: k141_161_flag_1_multi_228_8602_len_37658_13 and k141_161_flag_1_multi_228_8602_len_37658_14 and k141_161_flag_1_multi_228_8602_len_37658_15 and k141_161_flag_1_multi_228_8602_len_37658_16

6. Nitrate reductase
   2 H+ [cytosol] + Menaquinol 7 [cytosol] + Nitrate [cytosol] => H2O [cytosol] + 2 H+ [extracellular space] + Menaquinone 7 [cytosol] + Nitrite [cytosol]
   Genes: k141_156_flag_0_multi_345_7294_len_20603_3 or (k141_139_flag_1_multi_222_8965_len_51616_49 and k141_139_flag_1_multi_222_8965_len_51616_50 and k141_139_flag_1_multi_222_8965_len_51616_51)

Genes: k141_123_flag_0_multi_227_2416_len_454359_309, k141_123_flag_0_multi_227_2416_len_454359_310, k141_166_flag_0_multi_246_9501_len_122672_116, k141_166_flag_0_multi_246_9501_len_122672_117, k141_161_flag_1_multi_228_8602_len_37658_13, k141_161_flag_1_multi_228_8602_len_37658_14, k141_161_flag_1_multi_228_8602_len_37658_15, k141_161_flag_1_multi_228_8602_len_37658_16, k141_157_flag_0_multi_231_9842_len_351463_291, k141_181_flag_1_multi_236_9896_len_272653_236, k141_130_flag_1_multi_223_8801_len_29911_2, k141_87_flag_1_multi_235_9603_len_142086_130, k141_87_flag_1_multi_235_9603_len_142086_9, k141_156_flag_0_multi_345_7294_len_20603_3, k141_139_flag_1_multi_222_8965_len_51616_49, k141_139_flag_1_multi_222_8965_len_51616_50, k141_139_flag_1_multi_222_8965_len_51616_51

Subsystem: Membrane bioenergetics